A KEGG organism pathway
Organism: Commensalibacter melissae AMU001 (Prokaryotes > Bacteria > Alphaproteobacteria > Commensalibacter)
The steps and any description are KEGG's general ones. This genome's genes are matched to them by orthology.

Interactions and regulation (reference wiring, genes placed by orthology):
* Nitrate/Nitrite is linked to D9V35_08695 [narX] (relation type not given).
* D9V35_08695 [narX] activates D9V35_08700 [narL] by phosphorylation.
* D9V35_08700 [narL] induces expression of D9V35_08675 [narG], narH, narJ and narI.
* Potassium cation is linked to D9V35_04020 [envZ] (relation type not given).
* D9V35_04020 [envZ] activates D9V35_04015 [ompR] by phosphorylation.
* D9V35_05915 [glnD] activates D9V35_03535 [glnB].
* D9V35_03535 [glnB] activates D9V35_04660 [glnL].
* D9V35_04660 [glnL] activates D9V35_04655 [glnG] by phosphorylation.
* D9V35_04655 [glnG] induces expression of glnA.
* Nitrogen is linked to D9V35_04660 [glnL] and D9V35_04650 [ntrY] (relation type not given).
* D9V35_04650 [ntrY] activates D9V35_04645 [ntrX] by phosphorylation.
* D9V35_08965 [chvG] activates D9V35_08970 [chvI] by phosphorylation.

Genes:
* D9V35_02235: phosphatase PAP2 family protein [K09474; EC 3.1.3.2]
* D9V35_04020: HAMP domain-containing protein [K07638; EC 2.7.13.3]
* D9V35_04015: DNA-binding response regulator [K07659]
* D9V35_06350: PDZ domain-containing protein [K04771; EC 3.4.21.107]
* D9V35_08540: PDZ domain-containing protein [K04771; EC 3.4.21.107]
* D9V35_06865: efflux RND transporter periplasmic adaptor subunit [K07799]
* D9V35_06870: multidrug transporter subunit MdtC [K07788]
* D9V35_06875: nodulation protein [K07789]
* D9V35_00190: heme A synthase [K02259; EC 1.17.99.9]
* dnaA (D9V35_04560): chromosomal replication initiator protein DnaA [K02313]
* D9V35_05785: lysylphosphatidylglycerol synthetase family protein [K14205; EC 2.3.2.3]
* D9V35_08965: HAMP domain-containing protein [K14980; EC 2.7.13.3]
* D9V35_08970: DNA-binding response regulator [K14981]
* D9V35_08695: HAMP domain-containing protein [K07673; EC 2.7.13.3]
* D9V35_08700: DNA-binding response regulator [K07684]
* D9V35_08675: nitrate reductase subunit alpha [K00370; EC 1.7.5.1, 1.7.99.-]
* narH (D9V35_08670): nitrate reductase subunit beta [K00371; EC 1.7.5.1, 1.7.99.-]
* narI (D9V35_08660): respiratory nitrate reductase subunit gamma [K00374; EC 1.7.5.1, 1.7.99.-]
* narJ (D9V35_08665): nitrate reductase molybdenum cofactor assembly chaperone [K00373]
* D9V35_05915: [protein-PII] uridylyltransferase [K00990; EC 2.7.7.59]
* D9V35_03535: P-II family nitrogen regulator [K04751]
* D9V35_04660: GHKL domain-containing protein [K07708; EC 2.7.13.3]
* D9V35_04655: sigma-54-dependent Fis family transcriptional regulator [K07712]
* glnA (D9V35_03530): type I glutamate--ammonia ligase [K01915; EC 6.3.1.2]
* D9V35_04650: PAS domain-containing sensor histidine kinase [K13598; EC 2.7.13.3]
* D9V35_04645: sigma-54-dependent Fis family transcriptional regulator [K13599]
* D9V35_08350: DNA-binding response regulator [K13584]
* D9V35_06595: response regulator [K13589]
* petA (D9V35_07315): ubiquinol-cytochrome c reductase iron-sulfur subunit [K00411; EC 7.1.1.8]
* D9V35_05840: cytochrome b [K00412]
* D9V35_05835: cytochrome c1 [K00413]
* D9V35_04735: hypothetical protein [K08738]
* D9V35_00450: cytochrome ubiquinol oxidase subunit I [K00425; EC 7.1.1.7]
* cydB (D9V35_00455): cytochrome d ubiquinol oxidase subunit II [K00426; EC 7.1.1.7]
* D9V35_04610: secretion protein [K12340]
* D9V35_03625: low molecular weight phosphotyrosine protein phosphatase [K25307; EC 3.1.3.48]

Name of this pathway: Two-component system - Commensalibacter melissae AMU001
KEGG pathway coq02020
Class: Environmental Information Processing > Signal transduction

Two-component signal transduction systems enable bacteria to sense, respond, and adapt to changes in their environment or in their intracellular state. Each two-component system consists of a sensor protein-histidine kinase (HK) and a response regulator (RR). In the prototypical two-component pathway, the sensor HK phosphorylates its own conserved His residue in response to a signal(s) in the environment. Subsequently, the phosphoryl group of HK is transferred onto a specific Asp residue on the RR. The activated RR can then effect changes in cellular physiology, often by regulating gene expression. Two-component pathways thus often enable cells to sense and respond to stimuli by inducing changes in transcription.
